Pathway: Biosynthesis of amino acids - Enterobacter hormaechei subsp. hoffmannii ECNIH3
KEGG pathway ecla01230
Organism: Enterobacter hormaechei subsp. hoffmannii ECNIH3 (Prokaryotes > Bacteria > Enterobacteria > Enterobacter)
The steps and any description are KEGG's general ones. This genome's genes are matched to them by orthology.
Class: Pathway map

[Valine/isoleucine biosynthesis, pyruvate => valine / 2-oxobutanoate => isoleucine (module M00019, complete in this genome)]
(1) Pyruvate => (S)-2-Acetolactate. (S)-2-Acetolactate + CO2 <=> 2 Pyruvate (R00226, EC 2.2.1.6). Catalysed by acetolactate synthase I/II/III large subunit: ECNIH3_00375, ECNIH3_03605, ECNIH3_05680, ECNIH3_17945, ECNIH3_21370; acetolactate synthase I/III small subunit: ECNIH3_00380, ilvH (ECNIH3_03610); acetolactate synthase II small subunit: ilvM (ECNIH3_21365).
(2) (S)-2-Acetolactate <=> 3-Hydroxy-3-methyl-2-oxobutanoic acid (R05071, EC 1.1.1.86). Catalysed by ketol-acid reductoisomerase: ECNIH3_21340.
(3) 3-Hydroxy-3-methyl-2-oxobutanoic acid => (R)-2,3-Dihydroxy-3-methylbutanoate. (R)-2,3-Dihydroxy-3-methylbutanoate + NADP+ <=> 3-Hydroxy-3-methyl-2-oxobutanoic acid + NADPH + H+ (R04440, EC 1.1.1.86). Catalysed by ketol-acid reductoisomerase: ECNIH3_21340.
* Alternative to steps 2-3: (S)-2-Acetolactate => (R)-2,3-Dihydroxy-3-methylbutanoate. (R)-2,3-Dihydroxy-3-methylbutanoate + NADP+ <=> (S)-2-Acetolactate + NADPH + H+ (R04439, EC 1.1.1.86). Catalysed by ketol-acid reductoisomerase: ECNIH3_21340.
(4) (R)-2,3-Dihydroxy-3-methylbutanoate => 3-Methyl-2-oxobutanoic acid. (R)-2,3-Dihydroxy-3-methylbutanoate <=> 3-Methyl-2-oxobutanoic acid + H2O (R04441, EC 4.2.1.9). Catalysed by dihydroxy-acid dehydratase: ECNIH3_21355.
(5) 3-Methyl-2-oxobutanoic acid <=> L-Valine. L-Valine + 2-Oxoglutarate <=> 3-Methyl-2-oxobutanoic acid + L-Glutamate (R01214, EC 2.6.1.42). Catalysed by branched-chain amino acid aminotransferase: ECNIH3_21360.
(6) New starting compound: 2-Oxobutanoate => (S)-2-Aceto-2-hydroxybutanoate. Pyruvate + 2-Oxobutanoate <=> (S)-2-Aceto-2-hydroxybutanoate + CO2 (R08648, EC 2.2.1.6). Catalysed by acetolactate synthase I/II/III large subunit: ECNIH3_00375, ECNIH3_03605, ECNIH3_05680, ECNIH3_17945, ECNIH3_21370; acetolactate synthase I/III small subunit: ECNIH3_00380, ilvH; acetolactate synthase II small subunit: ilvM.
(7) (S)-2-Aceto-2-hydroxybutanoate <=> (R)-3-Hydroxy-3-methyl-2-oxopentanoate (R05069, EC 1.1.1.86). Catalysed by ketol-acid reductoisomerase: ECNIH3_21340.
(8) (R)-3-Hydroxy-3-methyl-2-oxopentanoate => (R)-2,3-Dihydroxy-3-methylpentanoate. (R)-2,3-Dihydroxy-3-methylpentanoate + NADP+ <=> (R)-3-Hydroxy-3-methyl-2-oxopentanoate + NADPH + H+ (R05068, EC 1.1.1.86). Catalysed by ketol-acid reductoisomerase: ECNIH3_21340.
(9) (R)-2,3-Dihydroxy-3-methylpentanoate => (S)-3-Methyl-2-oxopentanoic acid. (R)-2,3-Dihydroxy-3-methylpentanoate <=> (S)-3-Methyl-2-oxopentanoic acid + H2O (R05070, EC 4.2.1.9). Catalysed by dihydroxy-acid dehydratase: ECNIH3_21355.
(10) (S)-3-Methyl-2-oxopentanoic acid <=> L-Isoleucine. L-Isoleucine + 2-Oxoglutarate <=> (S)-3-Methyl-2-oxopentanoic acid + L-Glutamate (R02199, EC 2.6.1.42). Catalysed by branched-chain amino acid aminotransferase: ECNIH3_21360.

[Lysine biosynthesis, succinyl-DAP pathway, aspartate => lysine (module M00016, complete in this genome)]
(1) L-Aspartate => 4-Phospho-L-aspartate. ATP + L-Aspartate <=> ADP + 4-Phospho-L-aspartate (R00480, EC 2.7.2.4). Catalysed by aspartate kinase: ECNIH3_01590; bifunctional aspartokinase / homoserine dehydrogenase 1: thrA (ECNIH3_03330); bifunctional aspartokinase / homoserine dehydrogenase 2: metL (ECNIH3_21510).
(2) 4-Phospho-L-aspartate => L-Aspartate 4-semialdehyde. L-Aspartate 4-semialdehyde + Orthophosphate + NADP+ <=> 4-Phospho-L-aspartate + NADPH + H+ (R02291, EC 1.2.1.11). Catalysed by aspartate-semialdehyde dehydrogenase: ECNIH3_20560.
(3) L-Aspartate 4-semialdehyde => (2S,4S)-4-Hydroxy-2,3,4,5-tetrahydrodipicolinate. L-Aspartate 4-semialdehyde + Pyruvate <=> (2S,4S)-4-Hydroxy-2,3,4,5-tetrahydrodipicolinate + H2O (R10147, EC 4.3.3.7). Catalysed by 4-hydroxy-tetrahydrodipicolinate synthase: ECNIH3_15640.
(4) (2S,4S)-4-Hydroxy-2,3,4,5-tetrahydrodipicolinate => 2,3,4,5-Tetrahydrodipicolinate. 2,3,4,5-Tetrahydrodipicolinate + NAD+ + H2O <=> (2S,4S)-4-Hydroxy-2,3,4,5-tetrahydrodipicolinate + NADH + H+ (R04198, EC 1.17.1.8). Catalysed by 4-hydroxy-tetrahydrodipicolinate reductase: ECNIH3_03430. Alternatively: 2,3,4,5-Tetrahydrodipicolinate + NADP+ + H2O <=> (2S,4S)-4-Hydroxy-2,3,4,5-tetrahydrodipicolinate + NADPH + H+ (R04199, EC 1.17.1.8). Catalysed by 4-hydroxy-tetrahydrodipicolinate reductase: ECNIH3_03430.
(5) 2,3,4,5-Tetrahydrodipicolinate => N-Succinyl-2-L-amino-6-oxoheptanedioate. Succinyl-CoA + 2,3,4,5-Tetrahydrodipicolinate + H2O <=> CoA + N-Succinyl-2-L-amino-6-oxoheptanedioate (R04365, EC 2.3.1.117). Catalysed by 2,3,4,5-tetrahydropyridine-2,6-dicarboxylate N-succinyltransferase: dapD (ECNIH3_04035).
(6) N-Succinyl-2-L-amino-6-oxoheptanedioate => N-Succinyl-LL-2,6-diaminoheptanedioate. N-Succinyl-LL-2,6-diaminoheptanedioate + 2-Oxoglutarate <=> N-Succinyl-2-L-amino-6-oxoheptanedioate + L-Glutamate (R04475, EC 2.6.1.17). Catalysed by acetylornithine/N-succinyldiaminopimelate aminotransferase: argD (ECNIH3_20290).
(7) N-Succinyl-LL-2,6-diaminoheptanedioate => LL-2,6-Diaminoheptanedioate. N-Succinyl-LL-2,6-diaminoheptanedioate + H2O <=> Succinate + LL-2,6-Diaminoheptanedioate (R02734, EC 3.5.1.18). Catalysed by succinyl-diaminopimelate desuccinylase: ECNIH3_15605.
(8) LL-2,6-Diaminoheptanedioate <=> meso-2,6-Diaminoheptanedioate (R02735, EC 5.1.1.7). Catalysed by diaminopimelate epimerase: dapF (ECNIH3_01095).
(9) meso-2,6-Diaminoheptanedioate => L-Lysine. meso-2,6-Diaminoheptanedioate <=> L-Lysine + CO2 (R00451, EC 4.1.1.20). Catalysed by diaminopimelate decarboxylase: ECNIH3_17395.

[Methionine biosynthesis, aspartate => homoserine => methionine (module M00017, complete in this genome)]
(1) L-Aspartate => 4-Phospho-L-aspartate. Reaction R00480 (ECNIH3_01590, thrA, metL), as in step 1 of module M00016.
(2) 4-Phospho-L-aspartate => L-Aspartate 4-semialdehyde. Reaction R02291 (ECNIH3_20560), as in step 2 of module M00016.
(3) L-Aspartate 4-semialdehyde => L-Homoserine. L-Homoserine + NAD+ <=> L-Aspartate 4-semialdehyde + NADH + H+ (R01773, EC 1.1.1.3). Catalysed by bifunctional aspartokinase / homoserine dehydrogenase 1: thrA; bifunctional aspartokinase / homoserine dehydrogenase 2: metL. Alternatively: L-Homoserine + NADP+ <=> L-Aspartate 4-semialdehyde + NADPH + H+ (R01775, EC 1.1.1.3). Catalysed by bifunctional aspartokinase / homoserine dehydrogenase 1: thrA; bifunctional aspartokinase / homoserine dehydrogenase 2: metL.
(4) L-Homoserine => O-Succinyl-L-homoserine. Succinyl-CoA + L-Homoserine <=> CoA + O-Succinyl-L-homoserine (R01777, EC 2.3.1.46). Catalysed by homoserine O-succinyltransferase/O-acetyltransferase: ECNIH3_01530.
(5) O-Succinyl-L-homoserine => L-Cystathionine. O-Succinyl-L-homoserine + L-Cysteine <=> L-Cystathionine + Succinate (R03260, EC 2.5.1.48). Catalysed by cystathionine gamma-synthase: ECNIH3_21515.
(6) From the product of step 3: L-Homoserine => O-Phospho-L-homoserine. ATP + L-Homoserine <=> ADP + O-Phospho-L-homoserine (R01771, EC 2.7.1.39). Catalysed by homoserine kinase: ECNIH3_03335.
(7) O-Phospho-L-homoserine => L-Cystathionine. Reaction R13363. No gene is listed for this step.
(8) L-Cystathionine => L-Homocysteine. L-Cystathionine + H2O <=> L-Homocysteine + Ammonia + Pyruvate (R01286, EC 4.4.1.13). Catalysed by cysteine-S-conjugate beta-lyase: ECNIH3_18320; cysteine-S-conjugate beta-lyase: ECNIH3_09525, ECNIH3_19220.
(9) L-Homocysteine => L-Methionine. 5-Methyltetrahydrofolate + L-Homocysteine <=> Tetrahydrofolate + L-Methionine (R00946, EC 2.1.1.13). Catalysed by 5-methyltetrahydrofolate--homocysteine methyltransferase: metH (ECNIH3_01555). Alternatively: 5-Methyltetrahydropteroyltri-L-glutamate + L-Homocysteine <=> Tetrahydropteroyltri-L-glutamate + L-Methionine (R04405, EC 2.1.1.14). Catalysed by 5-methyltetrahydropteroyltriglutamate--homocysteine methyltransferase: ECNIH3_01175, ECNIH3_10210.

[Histidine biosynthesis, PRPP => histidine (module M00026, complete in this genome)]
(1) 5-Phospho-alpha-D-ribose 1-diphosphate => 1-(5-Phospho-D-ribosyl)-ATP. 1-(5-Phospho-D-ribosyl)-ATP + Diphosphate <=> ATP + 5-Phospho-alpha-D-ribose 1-diphosphate (R01071, EC 2.4.2.17). Catalysed by ATP phosphoribosyltransferase: hisG (ECNIH3_13965).
(2) 1-(5-Phospho-D-ribosyl)-ATP => Phosphoribosyl-AMP. 1-(5-Phospho-D-ribosyl)-ATP + H2O <=> Phosphoribosyl-AMP + Diphosphate (R04035, EC 3.6.1.31). Catalysed by phosphoribosyl-AMP cyclohydrolase / phosphoribosyl-ATP pyrophosphohydrolase: ECNIH3_14000.
(3) Phosphoribosyl-AMP => 5-(5-Phospho-D-ribosylaminoformimino)-1-(5-phosphoribosyl)-imidazole-4-carboxamide. Phosphoribosyl-AMP + H2O <=> 5-(5-Phospho-D-ribosylaminoformimino)-1-(5-phosphoribosyl)-imidazole-4-carboxamide (R04037, EC 3.5.4.19). Catalysed by phosphoribosyl-AMP cyclohydrolase / phosphoribosyl-ATP pyrophosphohydrolase: ECNIH3_14000.
(4) 5-(5-Phospho-D-ribosylaminoformimino)-1-(5-phosphoribosyl)-imidazole-4-carboxamide <=> N-(5'-Phospho-D-1'-ribulosylformimino)-5-amino-1-(5''-phospho-D-ribosyl)-4-imidazolecarboxamide (R04640, EC 5.3.1.16). Catalysed by phosphoribosylformimino-5-aminoimidazole carboxamide ribotide isomerase: ECNIH3_13990.
(5) N-(5'-Phospho-D-1'-ribulosylformimino)-5-amino-1-(5''-phospho-D-ribosyl)-4-imidazolecarboxamide => D-erythro-1-(Imidazol-4-yl)glycerol 3-phosphate. N-(5'-Phospho-D-1'-ribulosylformimino)-5-amino-1-(5''-phospho-D-ribosyl)-4-imidazolecarboxamide + L-Glutamine <=> D-erythro-1-(Imidazol-4-yl)glycerol 3-phosphate + 1-(5'-Phosphoribosyl)-5-amino-4-imidazolecarboxamide + L-Glutamate (R04558, EC 4.3.2.10). Catalysed by imidazole glycerol-phosphate synthase subunit HisF: ECNIH3_13995; imidazole glycerol-phosphate synthase subunit HisH: hisH (ECNIH3_13985).
(6) D-erythro-1-(Imidazol-4-yl)glycerol 3-phosphate => 3-(Imidazol-4-yl)-2-oxopropyl phosphate. D-erythro-1-(Imidazol-4-yl)glycerol 3-phosphate <=> 3-(Imidazol-4-yl)-2-oxopropyl phosphate + H2O (R03457, EC 4.2.1.19). Catalysed by imidazoleglycerol-phosphate dehydratase / histidinol-phosphatase: ECNIH3_13980.
(7) 3-(Imidazol-4-yl)-2-oxopropyl phosphate => L-Histidinol phosphate. L-Histidinol phosphate + 2-Oxoglutarate <=> 3-(Imidazol-4-yl)-2-oxopropyl phosphate + L-Glutamate (R03243, EC 2.6.1.9). Catalysed by histidinol-phosphate aminotransferase: ECNIH3_13975.
(8) L-Histidinol phosphate => L-Histidinol. L-Histidinol phosphate + H2O <=> L-Histidinol + Orthophosphate (R03013, EC 3.1.3.15). Catalysed by imidazoleglycerol-phosphate dehydratase / histidinol-phosphatase: ECNIH3_13980.
(9) L-Histidinol => L-Histidinal. L-Histidinol + NAD+ <=> L-Histidinal + NADH + H+ (R03012, EC 1.1.1.23). Catalysed by histidinol dehydrogenase: hisD (ECNIH3_13970).
(10) L-Histidinal => L-Histidine. L-Histidinal + H2O + NAD+ <=> L-Histidine + NADH + H+ (R01163, EC 1.1.1.23). Catalysed by histidinol dehydrogenase: hisD.

[Shikimate pathway, phosphoenolpyruvate + erythrose-4P => chorismate (module M00022, complete in this genome)]
(1) Phosphoenolpyruvate + D-Erythrose 4-phosphate => 2-Dehydro-3-deoxy-D-arabino-heptonate 7-phosphate. Phosphoenolpyruvate + D-Erythrose 4-phosphate + H2O <=> 2-Dehydro-3-deoxy-D-arabino-heptonate 7-phosphate + Orthophosphate (R01826, EC 2.5.1.54). Catalysed by 3-deoxy-7-phosphoheptulonate synthase: ECNIH3_06535, ECNIH3_08950, ECNIH3_16325.
(2) 2-Dehydro-3-deoxy-D-arabino-heptonate 7-phosphate => 3-Dehydroquinate. 2-Dehydro-3-deoxy-D-arabino-heptonate 7-phosphate <=> 3-Dehydroquinate + Orthophosphate (R03083, EC 4.2.3.4). Catalysed by 3-dehydroquinate synthase: aroB (ECNIH3_20365).
(3) 3-Dehydroquinate => 3-Dehydroshikimate. 3-Dehydroquinate <=> 3-Dehydroshikimate + H2O (R03084, EC 4.2.1.10). Catalysed by 3-dehydroquinate dehydratase II: ECNIH3_19805.
(4) 3-Dehydroshikimate => Shikimate. Shikimate + NADP+ <=> 3-Dehydroshikimate + NADPH + H+ (R02413, EC 1.1.1.25). Catalysed by shikimate dehydrogenase: ECNIH3_19925.
(5) Shikimate => Shikimate 3-phosphate. ATP + Shikimate <=> ADP + Shikimate 3-phosphate (R02412, EC 2.7.1.71). Catalysed by shikimate kinase: ECNIH3_04735, aroK (ECNIH3_20370).
(6) Shikimate 3-phosphate => 5-O-(1-Carboxyvinyl)-3-phosphoshikimate. Phosphoenolpyruvate + Shikimate 3-phosphate <=> Orthophosphate + 5-O-(1-Carboxyvinyl)-3-phosphoshikimate (R03460, EC 2.5.1.19). Catalysed by 3-phosphoshikimate 1-carboxyvinyltransferase: ECNIH3_07485.
(7) 5-O-(1-Carboxyvinyl)-3-phosphoshikimate => Chorismate. 5-O-(1-Carboxyvinyl)-3-phosphoshikimate <=> Chorismate + Orthophosphate (R01714, EC 4.2.3.5). Catalysed by chorismate synthase: ECNIH3_15280.

[Tryptophan biosynthesis, chorismate => tryptophan (module M00023, complete in this genome)]
(1) Chorismate => Anthranilate. Chorismate + Ammonia <=> Anthranilate + Pyruvate + H2O (R00985, EC 4.1.3.27). Catalysed by anthranilate synthase component I: ECNIH3_11760; anthranilate synthase/phosphoribosyltransferase: ECNIH3_11765. Alternatively: Chorismate + L-Glutamine <=> Anthranilate + Pyruvate + L-Glutamate (R00986, EC 4.1.3.27). Catalysed by anthranilate synthase component I: ECNIH3_11760; anthranilate synthase/phosphoribosyltransferase: ECNIH3_11765.
(2) Anthranilate => N-(5-Phospho-D-ribosyl)anthranilate. N-(5-Phospho-D-ribosyl)anthranilate + Diphosphate <=> Anthranilate + 5-Phospho-alpha-D-ribose 1-diphosphate (R01073, EC 2.4.2.18). Catalysed by anthranilate synthase/phosphoribosyltransferase: ECNIH3_11765.
(3) N-(5-Phospho-D-ribosyl)anthranilate <=> 1-(2-Carboxyphenylamino)-1-deoxy-D-ribulose 5-phosphate (R03509, EC 5.3.1.24). Catalysed by indole-3-glycerol phosphate synthase / phosphoribosylanthranilate isomerase: ECNIH3_11770.
(4) 1-(2-Carboxyphenylamino)-1-deoxy-D-ribulose 5-phosphate => Indoleglycerol phosphate. 1-(2-Carboxyphenylamino)-1-deoxy-D-ribulose 5-phosphate <=> Indoleglycerol phosphate + CO2 + H2O (R03508, EC 4.1.1.48). Catalysed by indole-3-glycerol phosphate synthase / phosphoribosylanthranilate isomerase: ECNIH3_11770.
(5) Indoleglycerol phosphate => L-Tryptophan. L-Serine + Indoleglycerol phosphate <=> L-Tryptophan + D-Glyceraldehyde 3-phosphate + H2O (R02722, EC 4.2.1.20). Catalysed by tryptophan synthase alpha chain: ECNIH3_11780; tryptophan synthase beta chain: ECNIH3_11775.

[Glycolysis, core module involving three-carbon compounds (module M00002, complete in this genome)]
(1) Glycerone phosphate <=> D-Glyceraldehyde 3-phosphate. D-Glyceraldehyde 3-phosphate <=> Glycerone phosphate (R01015, EC 5.3.1.1). Catalysed by triosephosphate isomerase (TIM): ECNIH3_21600.
(2) D-Glyceraldehyde 3-phosphate <=> 3-Phospho-D-glyceroyl phosphate. D-Glyceraldehyde 3-phosphate + Orthophosphate + NAD+ <=> 3-Phospho-D-glyceroyl phosphate + NADH + H+ (R01061, EC 1.2.1.12). Catalysed by glyceraldehyde 3-phosphate dehydrogenase (phosphorylating): ECNIH3_08585, ECNIH3_12615.
(3) 3-Phospho-D-glyceroyl phosphate <=> 3-Phospho-D-glycerate. ATP + 3-Phospho-D-glycerate <=> ADP + 3-Phospho-D-glyceroyl phosphate (R01512, EC 2.7.2.3). Catalysed by phosphoglycerate kinase: ECNIH3_17895.
(4) 3-Phospho-D-glycerate <=> 2-Phospho-D-glycerate. 2-Phospho-D-glycerate <=> 3-Phospho-D-glycerate (R01518, EC 5.4.2.11, 5.4.2.12). Catalysed by 2,3-bisphosphoglycerate-dependent phosphoglycerate mutase: gpmA (ECNIH3_06540); 2,3-bisphosphoglycerate-independent phosphoglycerate mutase: ECNIH3_00930; 2,3-bisphosphoglycerate-dependent phosphoglycerate mutase: ECNIH3_03305.
(5) 2-Phospho-D-glycerate <=> Phosphoenolpyruvate. 2-Phospho-D-glycerate <=> Phosphoenolpyruvate + H2O (R00658, EC 4.2.1.11). Catalysed by enolase 1/2/3: eno (ECNIH3_17110).
(6) Phosphoenolpyruvate => Pyruvate. ATP + Pyruvate <=> ADP + Phosphoenolpyruvate (R00200, EC 2.7.1.40). Catalysed by pyruvate kinase: ECNIH3_09115, ECNIH3_12975.

[Ornithine biosynthesis, glutamate => ornithine (module M00028, complete in this genome)]
(1) L-Glutamate => N-Acetyl-L-glutamate. Acetyl-CoA + L-Glutamate <=> CoA + N-Acetyl-L-glutamate (R00259, EC 2.3.1.1). Catalysed by amino-acid N-acetyltransferase: ECNIH3_17275.
(2) N-Acetyl-L-glutamate => N-Acetyl-L-glutamate 5-phosphate. ATP + N-Acetyl-L-glutamate <=> ADP + N-Acetyl-L-glutamate 5-phosphate (R02649, EC 2.7.2.8). Catalysed by acetylglutamate kinase: ECNIH3_21465.
(3) N-Acetyl-L-glutamate 5-phosphate => N-Acetyl-L-glutamate 5-semialdehyde. N-Acetyl-L-glutamate 5-semialdehyde + Orthophosphate + NADP+ <=> N-Acetyl-L-glutamate 5-phosphate + NADPH + H+ (R03443, EC 1.2.1.38). Catalysed by N-acetyl-gamma-glutamyl-phosphate reductase: ECNIH3_21470.
(4) N-Acetyl-L-glutamate 5-semialdehyde => N-Acetylornithine. N-Acetylornithine + 2-Oxoglutarate <=> N-Acetyl-L-glutamate 5-semialdehyde + L-Glutamate (R02283, EC 2.6.1.11). Catalysed by acetylornithine/N-succinyldiaminopimelate aminotransferase: argD.
(5) N-Acetylornithine => L-Ornithine. N-Acetylornithine + H2O <=> Acetate + L-Ornithine (R00669, EC 3.5.1.16). Catalysed by acetylornithine deacetylase: ECNIH3_21475.

[Pentose phosphate pathway, non-oxidative phase, fructose-6P => ribose-5P (module M00007, complete in this genome)]
(1) D-Fructose 6-phosphate + D-Glyceraldehyde 3-phosphate <=> D-Erythrose 4-phosphate + D-Xylulose 5-phosphate (R01067, EC 2.2.1.1). Catalysed by transketolase: ECNIH3_15100, ECNIH3_15105, ECNIH3_15565, ECNIH3_17935.
(2) D-Erythrose 4-phosphate + D-Fructose 6-phosphate <=> Sedoheptulose 7-phosphate + D-Glyceraldehyde 3-phosphate. Sedoheptulose 7-phosphate + D-Glyceraldehyde 3-phosphate <=> D-Erythrose 4-phosphate + D-Fructose 6-phosphate (R08575, EC 2.2.1.2). Catalysed by transaldolase: ECNIH3_03360, ECNIH3_15560.
(3) Sedoheptulose 7-phosphate + D-Glyceraldehyde 3-phosphate <=> D-Ribose 5-phosphate + D-Xylulose 5-phosphate (R01641, EC 2.2.1.1). Catalysed by transketolase: ECNIH3_15100, ECNIH3_15105, ECNIH3_15565, ECNIH3_17935.
(4) D-Xylulose 5-phosphate <=> D-Ribulose 5-phosphate. D-Ribulose 5-phosphate <=> D-Xylulose 5-phosphate (R01529, EC 5.1.3.1). Catalysed by ribulose-phosphate 3-epimerase: ECNIH3_20350.
(5) D-Ribulose 5-phosphate <=> D-Ribose 5-phosphate. D-Ribose 5-phosphate <=> D-Ribulose 5-phosphate (R01056, EC 5.3.1.6). Catalysed by ribose 5-phosphate isomerase A: ECNIH3_17865.

[Serine biosynthesis, glycerate-3P => serine (module M00020, complete in this genome)]
(1) 3-Phospho-D-glycerate <=> 3-Phosphonooxypyruvate. 3-Phospho-D-glycerate + NAD+ <=> 3-Phosphonooxypyruvate + NADH + H+ (R01513, EC 1.1.1.95). Catalysed by D-3-phosphoglycerate dehydrogenase / 2-oxoglutarate reductase: ECNIH3_17860, ECNIH3_20890.
(2) 3-Phosphonooxypyruvate <=> O-Phospho-L-serine. O-Phospho-L-serine + 2-Oxoglutarate <=> 3-Phosphonooxypyruvate + L-Glutamate (R04173, EC 2.6.1.52). Catalysed by phosphoserine aminotransferase: ECNIH3_07480.
(3) O-Phospho-L-serine => L-Serine. O-Phospho-L-serine + H2O <=> L-Serine + Orthophosphate (R00582, EC 3.1.3.3). Catalysed by phosphoserine phosphatase: serB (ECNIH3_03260).

[Phenylalanine biosynthesis, chorismate => phenylpyruvate => phenylalanine (module M00024, complete in this genome)]
(1) Chorismate <=> Prephenate (R01715, EC 5.4.99.5). Catalysed by chorismate mutase / prephenate dehydratase: pheA (ECNIH3_16290); chorismate mutase / prephenate dehydrogenase: tyrA (ECNIH3_16320).
(2) Prephenate => Phenylpyruvate. Prephenate <=> Phenylpyruvate + H2O + CO2 (R01373, EC 4.2.1.51). Catalysed by chorismate mutase / prephenate dehydratase: pheA.
(3) Phenylpyruvate => L-Phenylalanine. L-Phenylalanine + 2-Oxoglutarate <=> Phenylpyruvate + L-Glutamate (R00694, EC 2.6.1.1, 2.6.1.57, 2.6.1.9). Catalysed by aspartate aminotransferase: ECNIH3_07580; histidinol-phosphate aminotransferase: ECNIH3_13975; aromatic-amino-acid transaminase: ECNIH3_01740.

[Tyrosine biosynthesis, chorismate => HPP => tyrosine (module M00025, complete in this genome)]
(1) Chorismate => Prephenate. Reaction R01715 (pheA, tyrA), as in step 1 of module M00024.
(2) Prephenate => 3-(4-Hydroxyphenyl)pyruvate. Prephenate + NAD+ <=> 3-(4-Hydroxyphenyl)pyruvate + CO2 + NADH + H+ (R01728, EC 1.3.1.12). Catalysed by chorismate mutase / prephenate dehydrogenase: tyrA.
(3) 3-(4-Hydroxyphenyl)pyruvate => L-Tyrosine. L-Tyrosine + 2-Oxoglutarate <=> 3-(4-Hydroxyphenyl)pyruvate + L-Glutamate (R00734, EC 2.6.1.1, 2.6.1.57, 2.6.1.9). Catalysed by aspartate aminotransferase: ECNIH3_07580; histidinol-phosphate aminotransferase: ECNIH3_13975; aromatic-amino-acid transaminase: ECNIH3_01740.

[Citrate cycle, first carbon oxidation, oxaloacetate => 2-oxoglutarate (module M00010, complete in this genome)]
(1) Oxaloacetate + Acetyl-CoA => Citrate. Citrate + CoA <=> Acetyl-CoA + H2O + Oxaloacetate (R00351, EC 2.3.3.1). Catalysed by citrate synthase: gltA (ECNIH3_06375).
(2) Citrate => Isocitrate. Citrate <=> cis-Aconitate + H2O (R01325, EC 4.2.1.3). Catalysed by aconitate hydratase: ECNIH3_11705; aconitate hydratase 2 / 2-methylisocitrate dehydratase: ECNIH3_03810. Then: Isocitrate <=> cis-Aconitate + H2O (R01900, EC 4.2.1.3). Catalysed by aconitate hydratase: ECNIH3_11705; aconitate hydratase 2 / 2-methylisocitrate dehydratase: ECNIH3_03810. Alternatively: Citrate <=> Isocitrate (R01324, EC 4.2.1.3). Catalysed by aconitate hydratase: ECNIH3_11705; aconitate hydratase 2 / 2-methylisocitrate dehydratase: ECNIH3_03810.
(3) Isocitrate => 2-Oxoglutarate. Isocitrate + NADP+ <=> Oxalosuccinate + NADPH + H+ (R01899, EC 1.1.1.42). Catalysed by isocitrate dehydrogenase: ECNIH3_08465. Then: Oxalosuccinate <=> 2-Oxoglutarate + CO2 (R00268, EC 1.1.1.42). Catalysed by isocitrate dehydrogenase: ECNIH3_08465. Alternatively: Isocitrate + NADP+ <=> 2-Oxoglutarate + CO2 + NADPH + H+ (R00267, EC 1.1.1.42). Catalysed by isocitrate dehydrogenase: ECNIH3_08465.

[Proline biosynthesis, glutamate => proline (module M00015, complete in this genome)]
(1) L-Glutamate => L-Glutamyl 5-phosphate. ATP + L-Glutamate <=> ADP + L-Glutamyl 5-phosphate (R00239, EC 2.7.2.11). Catalysed by glutamate 5-kinase: ECNIH3_04420.
(2) L-Glutamyl 5-phosphate => L-Glutamate 5-semialdehyde. L-Glutamate 5-semialdehyde + Orthophosphate + NADP+ <=> L-Glutamyl 5-phosphate + NADPH + H+ (R03313, EC 1.2.1.41). Catalysed by glutamate-5-semialdehyde dehydrogenase: ECNIH3_04425.
(3) L-Glutamate 5-semialdehyde => (S)-1-Pyrroline-5-carboxylate. L-Glutamate 5-semialdehyde <=> (S)-1-Pyrroline-5-carboxylate + H2O (R03314). Non-enzymatic.
(4) (S)-1-Pyrroline-5-carboxylate => L-Proline. L-Proline + NADP+ <=> (S)-1-Pyrroline-5-carboxylate + NADPH + H+ (R01251, EC 1.5.1.2). Catalysed by pyrroline-5-carboxylate reductase: ECNIH3_04725.

[Arginine biosynthesis, ornithine => arginine (module M00844, complete in this genome)]
(1) Carbamoyl phosphate + L-Ornithine => L-Citrulline. Carbamoyl phosphate + L-Ornithine <=> Orthophosphate + L-Citrulline (R01398, EC 2.1.3.3). Catalysed by ornithine carbamoyltransferase: ECNIH3_02680, ECNIH3_02735.
(2) L-Citrulline + L-Aspartate => N-(L-Arginino)succinate. ATP + L-Citrulline + L-Aspartate <=> AMP + Diphosphate + N-(L-Arginino)succinate (R01954, EC 6.3.4.5). Catalysed by argininosuccinate synthase: ECNIH3_19365.
(3) N-(L-Arginino)succinate => L-Arginine + Fumarate. N-(L-Arginino)succinate <=> Fumarate + L-Arginine (R01086, EC 4.3.2.1). Catalysed by argininosuccinate lyase: ECNIH3_21460.

[Cysteine biosynthesis, serine => cysteine (module M00021, complete in this genome)]
(1) L-Serine => O-Acetyl-L-serine. L-Serine + Acetyl-CoA <=> O-Acetyl-L-serine + CoA (R00586, EC 2.3.1.30). Catalysed by serine O-acetyltransferase: cysE (ECNIH3_00955).
(2) O-Acetyl-L-serine + Hydrogen sulfide => L-Cysteine. O-Acetyl-L-serine + Hydrogen sulfide <=> L-Cysteine + Acetate (R00897, EC 2.5.1.47). Catalysed by cysteine synthase: ECNIH3_05070, ECNIH3_15475.

[Cysteine biosynthesis, homocysteine + serine => cysteine (module M00338, complete in this genome)]
(1) L-Serine + L-Homocysteine => L-Cystathionine. L-Serine + L-Homocysteine <=> L-Cystathionine + H2O (R01290, EC 4.2.1.22). Catalysed by cystathionine beta-synthase: ECNIH3_09125.
(2) L-Cystathionine => L-Cysteine. L-Cystathionine + H2O <=> L-Cysteine + Ammonia + 2-Oxobutanoate (R01001, EC 4.4.1.1). Catalysed by cystathionine gamma-lyase: ECNIH3_09120.

[Cysteine biosynthesis, methionine => cysteine (module M00609, partly present)]
(1) L-Methionine => S-Adenosyl-L-methionine. Orthophosphate + Diphosphate + S-Adenosyl-L-methionine <=> ATP + L-Methionine + H2O (R00177, EC 2.5.1.6). Catalysed by S-adenosylmethionine synthetase: ECNIH3_18025.
(2) S-Adenosyl-L-methionine => S-Adenosyl-L-homocysteine. Reaction R10404. No gene is listed for this step.
(3) S-Adenosyl-L-homocysteine => S-Ribosyl-L-homocysteine. S-Adenosyl-L-homocysteine + H2O <=> S-Ribosyl-L-homocysteine + Adenine (R00194, EC 3.2.2.9). Catalysed by adenosylhomocysteine nucleosidase: ECNIH3_04010.
(4) S-Ribosyl-L-homocysteine => L-Homocysteine. S-Ribosyl-L-homocysteine <=> (S)-4,5-Dihydroxypentane-2,3-dione + L-Homocysteine (R01291, EC 4.4.1.21). Catalysed by S-ribosylhomocysteine lyase: ECNIH3_16685.
(5) L-Homocysteine => L-Cystathionine. Reaction R10305. No gene is listed for this step.
(6) L-Cystathionine => L-Cysteine. Reaction R01001 (ECNIH3_09120), as in step 2 of module M00338.

[Isoleucine biosynthesis, pyruvate => 2-oxobutanoate (module M00535, partly present)]
(1) Pyruvate => (R)-2-Methylmalate. Reaction R07399. No gene is listed for this step.
(2) (R)-2-Methylmalate => 2-Methylmaleate. (R)-2-Methylmalate <=> 2-Methylmaleate + H2O (R03896, EC 4.2.1.35). Catalysed by 3-isopropylmalate/(R)-2-methylmalate dehydratase large subunit: ECNIH3_03585; 3-isopropylmalate/(R)-2-methylmalate dehydratase small subunit: leuD (ECNIH3_03580).
(3) 2-Methylmaleate => D-erythro-3-Methylmalate. 2-Methylmaleate + H2O <=> D-erythro-3-Methylmalate (R03898, EC 4.2.1.35). Catalysed by 3-isopropylmalate/(R)-2-methylmalate dehydratase large subunit: ECNIH3_03585; 3-isopropylmalate/(R)-2-methylmalate dehydratase small subunit: leuD.
(4) D-erythro-3-Methylmalate => 2-Oxobutanoate. 2-Oxobutanoate + CO2 + NADH + H+ <=> D-erythro-3-Methylmalate + NAD+ (R00994, EC 1.1.1.85). Catalysed by 3-isopropylmalate dehydrogenase: ECNIH3_03590.

[Formaldehyde assimilation, ribulose monophosphate pathway (module M00345, partly present)]
(1) D-Ribulose 5-phosphate + Formaldehyde <=> D-arabino-Hex-3-ulose 6-phosphate. Reaction R05338. No gene is listed for this step.
(2) D-arabino-Hex-3-ulose 6-phosphate <=> D-Fructose 6-phosphate. Reaction R05339. No gene is listed for this step.
(3) D-Fructose 6-phosphate <=> D-Fructose 1,6-bisphosphate. ATP + D-Fructose 6-phosphate <=> ADP + D-Fructose 1,6-bisphosphate (R00756, EC 2.7.1.11). Catalysed by 6-phosphofructokinase 1: ECNIH3_21620; 6-phosphofructokinase 2: ECNIH3_08830.
(4) D-Fructose 1,6-bisphosphate <=> D-Glyceraldehyde 3-phosphate. D-Fructose 1,6-bisphosphate <=> Glycerone phosphate + D-Glyceraldehyde 3-phosphate (R01068, EC 4.1.2.13). Catalysed by fructose-bisphosphate aldolase, class II: ECNIH3_01885, ECNIH3_17890; fructose-bisphosphate aldolase, class I: ECNIH3_14285.

[Further reactions]
* N-Acetyl-L-citrulline => L-Citrulline. N-Acetyl-L-citrulline + H2O <=> Acetate + L-Citrulline (R09107, EC 3.5.1.16). Catalysed by acetylornithine deacetylase: ECNIH3_21475.
* L-Threonine => 2-Oxobutanoate. L-Threonine <=> 2-Oxobutanoate + Ammonia (R00996, EC 4.3.1.19). Catalysed by threonine dehydratase: ECNIH3_19140, ECNIH3_21350.
* O-Phospho-L-homoserine => L-Threonine. O-Phospho-L-homoserine + H2O <=> L-Threonine + Orthophosphate (R01466, EC 4.2.3.1). Catalysed by threonine synthase: ECNIH3_03340.
* Prephenate => L-Arogenate. Oxaloacetate + L-Arogenate <=> L-Aspartate + Prephenate (R01731, EC 2.6.1.57). Catalysed by aromatic-amino-acid transaminase: ECNIH3_01740.
* L-Arogenate => L-Phenylalanine. L-Arogenate <=> L-Phenylalanine + H2O + CO2 (R00691, EC 4.2.1.51). Catalysed by chorismate mutase / prephenate dehydratase: pheA.
* D-Ribose 5-phosphate => 5-Phospho-alpha-D-ribose 1-diphosphate. ATP + D-Ribose 5-phosphate <=> AMP + 5-Phospho-alpha-D-ribose 1-diphosphate (R01049, EC 2.7.6.1). Catalysed by ribose-phosphate pyrophosphokinase: ECNIH3_12160.
* L-Aspartate 4-semialdehyde => L-2,4-Diaminobutanoate. L-Glutamate + L-Aspartate 4-semialdehyde <=> 2-Oxoglutarate + L-2,4-Diaminobutanoate (R06977, EC 2.6.1.76). Catalysed by diaminobutyrate-2-oxoglutarate transaminase: ECNIH3_14440.
* 3-Methyl-2-oxobutanoic acid => alpha-Isopropylmalate. alpha-Isopropylmalate + CoA <=> Acetyl-CoA + 3-Methyl-2-oxobutanoic acid + H2O (R01213, EC 2.3.3.13). Catalysed by 2-isopropylmalate synthase: ECNIH3_03595.
* alpha-Isopropylmalate => (2R,3S)-3-Isopropylmalate. (2R,3S)-3-Isopropylmalate <=> alpha-Isopropylmalate (R10170, EC 4.2.1.33). Catalysed by 3-isopropylmalate/(R)-2-methylmalate dehydratase large subunit: ECNIH3_03585; 3-isopropylmalate/(R)-2-methylmalate dehydratase small subunit: leuD.
* (2R,3S)-3-Isopropylmalate => 4-Methyl-2-oxopentanoate. (2R,3S)-3-Isopropylmalate + NAD+ <=> 4-Methyl-2-oxopentanoate + CO2 + NADH + H+ (R10052, EC 1.1.1.85). Catalysed by 3-isopropylmalate dehydrogenase: ECNIH3_03590.
* L-Aspartate <=> Oxaloacetate. L-Aspartate + 2-Oxoglutarate <=> Oxaloacetate + L-Glutamate (R00355, EC 2.6.1.1). Catalysed by aspartate aminotransferase: ECNIH3_07580.
* L-Aspartate => L-Asparagine. ATP + L-Aspartate + Ammonia <=> AMP + Diphosphate + L-Asparagine (R00483, EC 6.3.1.1). Catalysed by aspartate--ammonia ligase: ECNIH3_00060.
* L-Aspartate => L-Asparagine. ATP + L-Aspartate + L-Glutamine + H2O <=> AMP + Diphosphate + L-Asparagine + L-Glutamate (R00578, EC 6.3.5.4). Catalysed by asparagine synthase (glutamine-hydrolysing): asnB (ECNIH3_06225).
* L-Glutamate => L-Glutamine. ATP + L-Glutamate + Ammonia <=> ADP + Orthophosphate + L-Glutamine (R00253, EC 6.3.1.2). Catalysed by glutamine synthetase: glnA (ECNIH3_21875).
* L-Glutamine => L-Glutamate. 2 L-Glutamate + NADP+ <=> L-Glutamine + 2-Oxoglutarate + NADPH + H+ (R00114, EC 1.4.1.13). Catalysed by glutamate synthase (NADPH) large chain: gltB (ECNIH3_19615); glutamate synthase (NADPH) small chain: ECNIH3_19620.
* L-Threonine <=> Glycine. L-Threonine <=> Glycine + Acetaldehyde (R00751, EC 4.1.2.48). Catalysed by threonine aldolase: ECNIH3_07310.
* Glycine <=> L-Serine. 5,10-Methylenetetrahydrofolate + Glycine + H2O <=> Tetrahydrofolate + L-Serine (R00945, EC 2.1.2.1). Catalysed by glycine hydroxymethyltransferase: ECNIH3_15995.
* L-Serine => Pyruvate. L-Serine <=> Pyruvate + Ammonia (R00220, EC 4.3.1.17, 4.3.1.19). Catalysed by L-serine dehydratase: ECNIH3_12755, ECNIH3_17205; threonine dehydratase: ECNIH3_19140, ECNIH3_21350.
* 2-Oxoglutarate <=> L-Glutamate. L-Alanine + 2-Oxoglutarate <=> Pyruvate + L-Glutamate (R00258, EC 2.6.1.2). Catalysed by alanine-synthesizing transaminase: ECNIH3_15060.
* (S)-1-Pyrroline-5-carboxylate => L-Proline. L-Proline + NAD+ <=> (S)-1-Pyrroline-5-carboxylate + NADH + H+ (R01248, EC 1.5.1.2). Catalysed by pyrroline-5-carboxylate reductase: ECNIH3_04725.
* O-Phospho-L-serine => L-Cysteine. O-Phospho-L-serine + Hydrogen sulfide <=> L-Cysteine + Orthophosphate (R07274, EC 2.5.1.47). Catalysed by cysteine synthase: ECNIH3_05070, ECNIH3_15475.
* O-Acetyl-L-serine => S-Sulfo-L-cysteine. O-Acetyl-L-serine + Thiosulfate <=> S-Sulfo-L-cysteine + Acetate (R03132, EC 2.5.1.144). Catalysed by S-sulfo-L-cysteine synthase (O-acetyl-L-serine-dependent): cysM (ECNIH3_15500).
* L-Histidinol => L-Histidine. L-Histidinol + 2 NAD+ + H2O <=> L-Histidine + 2 NADH + 2 H+ (R01158, EC 1.1.1.23). Catalysed by histidinol dehydrogenase: hisD.
* L-Leucine <=> 4-Methyl-2-oxopentanoate. L-Leucine + 2-Oxoglutarate <=> 4-Methyl-2-oxopentanoate + L-Glutamate (R01090, EC 2.6.1.42). Catalysed by branched-chain amino acid aminotransferase: ECNIH3_21360.

[Modules complete in this genome]
* Valine/isoleucine biosynthesis, pyruvate => valine / 2-oxobutanoate => isoleucine (M00019)
* Serine biosynthesis, glycerate-3P => serine (M00020)
* Cysteine biosynthesis, serine => cysteine (M00021)
* Shikimate pathway, phosphoenolpyruvate + erythrose-4P => chorismate (M00022)
* Tryptophan biosynthesis, chorismate => tryptophan (M00023)
* Phenylalanine biosynthesis, chorismate => phenylpyruvate => phenylalanine (M00024)
* Tyrosine biosynthesis, chorismate => HPP => tyrosine (M00025)
* Histidine biosynthesis, PRPP => histidine (M00026)
* Ornithine biosynthesis, glutamate => ornithine (M00028)
* Cysteine biosynthesis, homocysteine + serine => cysteine (M00338)
* Citrate cycle, first carbon oxidation, oxaloacetate => 2-oxoglutarate (M00010)
* Glycolysis, core module involving three-carbon compounds (M00002)
* PRPP biosynthesis, ribose-5P => PRPP (M00005)
* Pentose phosphate pathway, non-oxidative phase, fructose-6P => ribose-5P (M00007)
* Proline biosynthesis, glutamate => proline (M00015)
* Lysine biosynthesis, succinyl-DAP pathway, aspartate => lysine (M00016)
* Methionine biosynthesis, aspartate => homoserine => methionine (M00017)
* Threonine biosynthesis, aspartate => homoserine => threonine (M00018)
* Isoleucine biosynthesis, threonine => 2-oxobutanoate => isoleucine (M00570)
* Leucine biosynthesis, 2-oxoisovalerate => 2-oxoisocaproate (M00432)
* Arginine biosynthesis, ornithine => arginine (M00844)
